# Sulfur cycle - Sediminicoccus rosea
KEGG pathway srf01320
Organism: Sediminicoccus rosea (Prokaryotes > Bacteria > Alphaproteobacteria > Sediminicoccus)
Derived from the reference map by orthology, which does not show that the pathway is active here.
Class: Pathway map

## Assimilatory sulfate reduction, sulfate => H2S (module M00176, partly present)
1. Sulfate => Adenylyl sulfate. ATP + Sulfate <=> Diphosphate + Adenylyl sulfate (R00529, EC 2.7.7.4). Catalysed by bifunctional enzyme CysN/CysC: cysN (LHU95_20845); sulfate adenylyltransferase subunit 2: cysD (LHU95_20850).
2. Adenylyl sulfate => 3'-Phosphoadenylyl sulfate. ATP + Adenylyl sulfate <=> ADP + 3'-Phosphoadenylyl sulfate (R00509, EC 2.7.1.25). Catalysed by bifunctional enzyme CysN/CysC: cysN.
3. 3'-Phosphoadenylyl sulfate => Sulfite. Reaction R02021. No gene is listed for this step.
4. Sulfite => Hydrogen sulfide. Hydrogen sulfide + 3 NADP+ + 3 H2O <=> Sulfite + 3 NADPH + 3 H+ (R00858, EC 1.8.1.2). Catalysed by sulfite reductase (NADPH) flavoprotein alpha-component: LHU95_15340, LHU95_18830. Alternatively: Hydrogen sulfide + 6 Oxidized ferredoxin + 3 H2O <=> Sulfite + 6 Reduced ferredoxin + 6 H+ (R00859, EC 1.8.7.1). Catalysed by sulfite reductase (ferredoxin): LHU95_18125.

## Further reactions
- Thiosulfate => Tetrathionate. 2 Thiosulfate + 2 Ferricytochrome c <=> Tetrathionate + 2 Ferrocytochrome c (R00029, EC 1.8.2.2). Catalysed by thiosulfate dehydrogenase: LHU95_09835.
- Thiosulfate => Sulfate. Thiosulfate + 5 H2O + 8 Ferricytochrome c <=> 2 Sulfate + 8 Ferrocytochrome c + 10 H+ (R10151). Catalysed by L-cysteine S-thiosulfotransferase: soxA (LHU95_08325), soxA (LHU95_15305); L-cysteine S-thiosulfotransferase: soxX (LHU95_08340), soxX (LHU95_15320); S-sulfosulfanyl-L-cysteine sulfohydrolase: soxB (LHU95_15300); sulfane dehydrogenase subunit SoxC: soxC (LHU95_15255); sulfur-oxidizing protein SoxY: soxY (LHU95_15315); sulfur-oxidizing protein SoxZ: LHU95_01400, LHU95_08330, soxZ (LHU95_15310); S-disulfanyl-L-cysteine oxidoreductase SoxD: LHU95_15250.
- Hydrogen sulfide => Sulfur. Hydrogen sulfide + 2 Ferricytochrome c <=> Sulfur + 2 Ferrocytochrome c + 2 H+ (R09499, EC 1.8.2.3). Catalysed by sulfide dehydrogenase [flavocytochrome c] flavoprotein chain: LHU95_01390, LHU95_15260; cytochrome subunit of sulfide dehydrogenase: LHU95_01385.
- Hydrogen sulfide => L-Cysteine. O-Acetyl-L-serine + Hydrogen sulfide <=> L-Cysteine + Acetate (R00897, EC 2.5.1.47). Catalysed by cysteine synthase: LHU95_07485, cysK (LHU95_19420).

## Modules complete in this genome
- Cysteine biosynthesis, serine => cysteine (M00021)
- Sulfur oxidation, SOX system, thiosulfate => sulfate (M00595)
- Sulfide oxidation, sulfide => sulfur (M00985)
